Mergem of draft translated to metanetx (mergem v1.1.0) (natJimenez/eukaryo_methods): glycolysis V (Pyrococcus)
Organism: an organism or community that the file does not name
6 reactions and 41 genes.
The model file names no subsystems; reactions are grouped by the subsystem or pathway that their identifiers have in BiGG, VMH, KEGG or MetaCyc, so a group may be only a fragment of its pathway.

1. enolase
   2-phospho-D-glycerate <=> phosphoenolpyruvate + H2O  (cytosol)
   Genes: gp_EGW__ONE____THREE____SIX____THREE____THREE______FOUR____SIX______ONE__ or gp_EGV__NINE____EIGHT____FIVE____FOUR____EIGHT______FOUR____SIX______ONE__ or gp_EGW__ONE____THREE____SIX____THREE____TWO______FOUR____SIX______ONE__ or gp_EGW__ZERO____FIVE____ZERO____FIVE____SIX______FOUR____SIX______ONE__ or gp_EGV__NINE____SIX____SEVEN____ONE____ZERO______FOUR____SIX______ONE__ or gp_EGW__ZERO____ONE____EIGHT____SEVEN____THREE______FOUR____SIX______ONE__ or gp_EGW__ZERO____ONE____SEVEN____ONE____ZERO______FOUR____SIX______ONE__ or gp_EGV__NINE____TWO____NINE____SIX____NINE______FOUR____SIX______ONE__ or gp_EGV__NINE____NINE____FIVE____FIVE____ONE______FOUR____SIX______ONE__ or gp_EGV__NINE____EIGHT____ONE____FIVE____FOUR______FOUR____SIX______ONE__ or gp_EGW__ZERO____SEVEN____NINE____NINE____SIX______FOUR____SIX______ONE__ or gp_EGW__ONE____FIVE____ZERO____SIX____FIVE______FOUR____SIX______ONE__ or gp_EGV__NINE____THREE____ZERO____TWO____THREE______FOUR____SIX______ONE__ or gp_EGW__ONE____THREE____SIX____THREE____FOUR______FOUR____SIX______ONE__ or gp_EGV__NINE____TWO____ZERO____TWO____THREE______FOUR____SIX______ONE__ or gp_EGV__NINE____NINE____FIVE____FIVE____ZERO______FOUR____SIX______ONE__ or gp_EGV__NINE____SIX____FOUR____FOUR____NINE______FOUR____SIX______ONE__ or gp_EGV__NINE____THREE____NINE____FOUR____THREE______FOUR____SIX______ONE__

2. pyruvate kinase
   H+ + phosphoenolpyruvate + ADP => pyruvate + ATP  (cytosol)
   Genes: gp_EGW__ZERO____NINE____EIGHT____ONE____FOUR______FOUR____SIX______ONE__ or gp_EGV__NINE____FOUR____SIX____NINE____EIGHT______FOUR____SIX______ONE__ or gp_EGV__NINE____ONE____NINE____THREE____EIGHT______FOUR____SIX______ONE__ or gp_EGW__ZERO____FOUR____FIVE____TWO____FIVE______FOUR____SIX______ONE__ or gp_EGV__NINE____EIGHT____ZERO____SEVEN____SEVEN______FOUR____SIX______ONE__ or gp_EGW__ZERO____FOUR____SEVEN____THREE____TWO______FOUR____SIX______ONE__ or gp_EGW__ONE____FIVE____ONE____TWO____FIVE______FOUR____SIX______ONE__

3. phosphoglycerate mutase
   2-phospho-D-glycerate <=> 3-phospho-D-glycerate  (cytosol)
   Genes: gp_EGV__NINE____EIGHT____FOUR____ZERO____FOUR______FOUR____SIX______ONE__ or gp_EGW__ZERO____EIGHT____SIX____ONE____NINE______FOUR____SIX______ONE__ or gp_EGV__NINE____THREE____FOUR____SEVEN____FOUR______FOUR____SIX______ONE__ or gp_EGW__ONE____FOUR____ZERO____FIVE____FOUR______FOUR____SIX______ONE__ or gp_EGV__NINE____NINE____TWO____EIGHT____TWO______FOUR____SIX______ONE__

4. fructose-bisphosphate aldolase
   β-D-fructose 1,6-bisphosphate <=> D-glyceraldehyde 3-phosphate + glycerone phosphate  (cytosol)
   Genes: gp_EGW__ONE____FIVE____TWO____THREE____ZERO______FOUR____SIX______ONE__ or gp_EGW__ZERO____NINE____EIGHT____SIX____SEVEN______FOUR____SIX______ONE__ or gp_EGW__ONE____ONE____SEVEN____TWO____FIVE______FOUR____SIX______ONE__ or gp_EGW__ZERO____ONE____FIVE____NINE____SEVEN______FOUR____SIX______ONE__ or gp_EGV__NINE____NINE____FOUR____TWO____EIGHT______FOUR____SIX______ONE__

5. triose-phosphate isomerase
   D-glyceraldehyde 3-phosphate <=> glycerone phosphate  (cytosol)
   Genes: gp_EGW__ZERO____FIVE____FIVE____SEVEN____FIVE______FOUR____SIX______ONE__ or gp_EGW__ZERO____ZERO____ZERO____SIX____EIGHT______FOUR____SIX______ONE__ or gp_EGV__NINE____NINE____ZERO____ZERO____FOUR______FOUR____SIX______ONE__ or gp_EGW__ZERO____FOUR____THREE____FIVE____FOUR______FOUR____SIX______ONE__

6. ADP-dependent glucokinase
   D-glucopyranose + ADP => D-glucopyranose 6-phosphate + AMP + H+  (cytosol)
   Genes: gp_EGW__ZERO____TWO____ONE____TWO____ONE______FOUR____SIX______ONE__ or gp_EGW__ZERO____TWO____ZERO____SEVEN____SEVEN______FOUR____SIX______ONE__